Bacillus timonensis JC401 (AlGepe/BioDataAnalysis): Starch and sucrose metabolism
Organism: Peptoniphilus timonensis JC401
19 reactions and 21 genes.

reaction | equation | compartment | EC | gene rule | PMID
BGLA: 1,4-beta-D-Glucan glucohydrolase | H2O + cellobiose → 2 D-glucose | cytosol | 3.2.1.21 | g.23344.CDS.1333 or g.23344.CDS.1079 or g.23344.CDS.1040 | -
MADGBG: beta-glucosidase (methyl-alpha-D-glucoside) | H2O + alpha-Methyl-D-glucoside ⇌ D-glucose + methanol | cytosol | 3.2.1.21 | g.23344.CDS.1333 or g.23344.CDS.1079 or g.23344.CDS.1040 | -
MBDGBG: beta-glucosidase | H2O + beta-Methylglucoside ⇌ D-glucose + methanol | cytosol | 3.2.1.21 | g.23344.CDS.1333 or g.23344.CDS.1040 or g.23344.CDS.1079 | -
BGLAr: 1,4-beta-D-Glucan glucohydrolase, reversible | H2O + cellobiose ⇌ 2 beta D-glucose | cytosol | 3.2.1.21 | g.23344.CDS.1079 or g.23344.CDS.1040 or g.23344.CDS.1333 | -
DEXTRINASE: Maltodextrin glucosidase (dextrin) | 5 H2O + Dextrin → 6 D-glucose | cytosol | 3.2.1.20 | g.23344.CDS.4295 | -
FFSD: beta-fructofuranosidase | H2O + Sucrose 6-phosphate → D-Fructose + D-Glucose 6-phosphate | cytosol | 3.2.1.26 | g.23344.CDS.3330 or g.23344.CDS.2166 or g.23344.CDS.3988 or g.23344.CDS.3178 | -
G16BPS: 3 phospho D glyceroyl phosphate alpha D glucose 1 phosphate 6 phosphotransferase | 3 H+ + 3-Phospho-D-glyceroyl phosphate + D-Glucose 1-phosphate ⇌ 3-Phospho-D-glycerate + D-Glucose 1,6-bisphosphate | cytosol | - | g.23344.CDS.3229 | -
GLCS1: glycogen synthase (ADPGlc) | ADP alpha-D-glucoside(2-) → H+ + ADP + Glycogen | cytosol | 2.4.1.21 | g.23344.CDS.941 | -
ISOMALT: Isomaltose 6-alpha-D-glucanohydrolase | H2O + Isomaltose, Brachiose → 2 D-glucose | cytosol | 3.2.1.10 | g.23344.CDS.4295 | -
MLTG5: Maltodextrin glucosidase (maltoheptaose) | H2O + maltoheptaose → D-glucose + Maltohexaose | cytosol | 3.2.1.1 | g.23344.CDS.4295 | -
MLTG4: Maltodextrin glucosidase (maltohexaose) | H2O + Maltohexaose → D-glucose + maltopentaose | cytosol | 3.2.1.1 | g.23344.CDS.4295 | -
MLTG3: Maltodextrin glucosidase (maltopentaose) | H2O + maltopentaose → D-glucose + Maltotetraose | cytosol | 3.2.1.1 | g.23344.CDS.4295 | -
MLTG2: Maltodextrin glucosidase (maltotetraose) | H2O + Maltotetraose → D-glucose + maltotriose | cytosol | 3.2.1.1 | g.23344.CDS.4295 | -
MLTG1: Maltodextrin glucosidase (maltotriose) | H2O + maltotriose → D-glucose + Maltose | cytosol | 3.2.1.20 | g.23344.CDS.4295 | -
MALT: alpha-glucosidase | H2O + Maltose → 2 D-glucose | cytosol | 3.2.1.20 | g.23344.CDS.4295 or g.23344.CDS.2237 or g.23344.CDS.3005 or g.23344.CDS.276 or g.23344.CDS.437 | -
MALTATr: maltose O-acetyltransferase | Acetyl-CoA + Maltose ⇌ CoA + Acetyl-maltose | cytosol | 2.3.1.79 | g.23344.CDS.1039 or g.23344.CDS.3511 | -
MTI: maltose trehalose isomerase | Trehalose ⇌ Maltose | cytosol | 5.4.99.16 | g.23344.CDS.4445 or g.23344.CDS.2503 or g.23344.CDS.4456 | -
TRE6PH: trehalose-6-phosphate hydrolase | H2O + alpha,alpha-Trehalose 6-phosphate → D-glucose + D-Glucose 6-phosphate | cytosol | 3.2.1.93 | g.23344.CDS.3736 | -
TREH: alpha,alpha-trehalase | H2O + Trehalose → 2 D-glucose | cytosol | 3.2.1.28 | g.23344.CDS.4582 | -